Thiamine metabolism in Pseudomonas sp. UW4
Subsystem of Path2Models BMID000000142352, a genome-scale metabolic model of Pseudomonas sp. UW4. It holds 10 reactions and 9 genes.
The model assigns no subsystems; reactions are grouped by the KEGG pathway of their KEGG reaction, so a group may be only a fragment of its pathway. Arrows are two-way because the pipeline did not curate directions.

reaction | equation | compartment | EC | gene rule | PMID
glycine oxidase | 2-iminoacetate <=> glycine | intracellular | 1.4.3.19 | PputUW4_04657 | -
L-cysteine:[ThiI] sulfurtransferase | L-cysteine zwitterion + [Enzyme]-cysteine <=> L-alanine zwitterion + [Enzyme]-S-sulfanylcysteine | intracellular | 2.8.1.7 | PputUW4_00928 or PputUW4_01513 | -
R07461 | [Enzyme]-S-sulfanylcysteine + C15813 <=> C15814 | intracellular | - | PputUW4_00286 | -
ATP:4-amino-2-methyl-5-phosphomethylpyrimidine phosphotransferase | 2-Methyl-4-amino-5-hydroxymethylpyrimidine diphosphate + ADP <=> ATP + 4-amino-2-methyl-5-phosphonatomethylpyrimidine(2-) | intracellular | 2.7.4.7 | PputUW4_04758 | -
ATP:4-amino-5-hydroxymethyl-2-methylpyrimidine 5-phosphotransferase | H(+) + ADP + 4-amino-2-methyl-5-phosphonatomethylpyrimidine(2-) <=> ATP + 4-amino-5-hydroxymethyl-2-methylpyrimidine | intracellular | 2.7.1.49 | PputUW4_04758 | -
R03472 | 4-amino-5-hydroxymethyl-2-methylpyrimidine <=> 5-amino-1-(5-phosphonato-D-ribosyl)imidazol-3-ium | intracellular | - | PputUW4_00421 | -
2-methyl-4-amino-5-hydroxymethylpyrimidine-diphosphate:4-methyl-5-(2-phosphoethyl)-thiazole 2-methyl-4-aminopyridine-5-methenyltransferase | H(+) + 2-Methyl-4-amino-5-hydroxymethylpyrimidine diphosphate + 4-methyl-5-(2-phosphonatooxyethyl)thiazole(2-) <=> diphosphate(3-) + thiamine(1+) monophosphate(2-) | intracellular | 2.5.1.3 | PputUW4_04759 | -
ATP:thiamin-phosphate phosphotransferase | ATP + thiamine(1+) monophosphate(2-) <=> ADP + Thiamine diphosphate | intracellular | 2.7.4.16 | PputUW4_04825 | -
Thiamin diphosphate phosphohydrolase | H2O + Thiamine diphosphate <=> H(+) + thiamine(1+) monophosphate(2-) + phosphate | intracellular | 3.6.1.15 | PputUW4_04825 | -
1-Deoxy-D-xylulose-5-phosphate pyruvate-lyase (carboxylating) | H(+) + pyruvate + D-glyceraldehyde 3-phosphate <=> CO(2) + 1-deoxy-D-xylulose 5-phosphate(2-) | intracellular | 2.2.1.7 | PputUW4_04818 | -

Genes: PputUW4_04825, PputUW4_04657, PputUW4_00286, PputUW4_00928, PputUW4_01513, PputUW4_00421, PputUW4_04758, PputUW4_04759, PputUW4_04818